2-Oxocarboxylic acid metabolism - Marinomonas mediterranea
KEGG pathway mme01210
Organism: Marinomonas mediterranea (Prokaryotes > Bacteria > other Gammaproteobacteria > Marinomonas)
Derived from the reference map by orthology, which does not show that the pathway is active here.
Only part of this genome's gene assignments is listed here.
Class: Pathway map

## Citrate cycle, first carbon oxidation, oxaloacetate => 2-oxoglutarate (module M00010, complete in this genome)
(1) Oxaloacetate + Acetyl-CoA => Citrate. Citrate + CoA <=> Acetyl-CoA + H2O + Oxaloacetate (R00351, EC 2.3.3.1). Catalysed by citrate synthase: Marme_1508.
(2) Citrate => Isocitrate. Citrate <=> cis-Aconitate + H2O (R01325, EC 4.2.1.3). Catalysed by aconitate hydratase 2 / 2-methylisocitrate dehydratase: Marme_2269. Then: Isocitrate <=> cis-Aconitate + H2O (R01900, EC 4.2.1.3). Catalysed by aconitate hydratase 2 / 2-methylisocitrate dehydratase: Marme_2269. Alternatively: Citrate <=> Isocitrate (R01324, EC 4.2.1.3). Catalysed by aconitate hydratase 2 / 2-methylisocitrate dehydratase: Marme_2269.
(3) Isocitrate => 2-Oxoglutarate. Reaction R01899 then R00268 or R00267 or R00709.

## Ectoine biosynthesis, aspartate => ectoine (module M00033, complete in this genome)
(1) L-Aspartate => 4-Phospho-L-aspartate. ATP + L-Aspartate <=> ADP + 4-Phospho-L-aspartate (R00480, EC 2.7.2.4). Catalysed by aspartate kinase: Marme_0751, Marme_1058.
(2) 4-Phospho-L-aspartate => L-Aspartate 4-semialdehyde. L-Aspartate 4-semialdehyde + Orthophosphate + NADP+ <=> 4-Phospho-L-aspartate + NADPH + H+ (R02291, EC 1.2.1.11). Catalysed by aspartate-semialdehyde dehydrogenase: Marme_2273.
(3) L-Aspartate 4-semialdehyde => L-2,4-Diaminobutanoate. L-Glutamate + L-Aspartate 4-semialdehyde <=> 2-Oxoglutarate + L-2,4-Diaminobutanoate (R06977, EC 2.6.1.76). Catalysed by diaminobutyrate-2-oxoglutarate transaminase: Marme_0951, Marme_1546.
(4) L-2,4-Diaminobutanoate => N(gamma)-Acetyldiaminobutyrate. L-2,4-Diaminobutanoate + Acetyl-CoA <=> N(gamma)-Acetyldiaminobutyrate + CoA (R06978, EC 2.3.1.178). Catalysed by L-2,4-diaminobutyric acid acetyltransferase: Marme_1547.
(5) N(gamma)-Acetyldiaminobutyrate => Ectoine. N(gamma)-Acetyldiaminobutyrate <=> H2O + Ectoine (R06979, EC 4.2.1.108). Catalysed by L-ectoine synthase: Marme_1545.

## Ornithine biosynthesis, glutamate => ornithine (module M00028, partly present)
(1) L-Glutamate => N-Acetyl-L-glutamate. Acetyl-CoA + L-Glutamate <=> CoA + N-Acetyl-L-glutamate (R00259, EC 2.3.1.1). Catalysed by glutamate N-acetyltransferase / amino-acid N-acetyltransferase: Marme_2514; amino-acid N-acetyltransferase: Marme_0876.
(2) N-Acetyl-L-glutamate => N-Acetyl-L-glutamate 5-phosphate. ATP + N-Acetyl-L-glutamate <=> ADP + N-Acetyl-L-glutamate 5-phosphate (R02649, EC 2.7.2.8). Catalysed by acetylglutamate kinase: Marme_0507.
(3) N-Acetyl-L-glutamate 5-phosphate => N-Acetyl-L-glutamate 5-semialdehyde. N-Acetyl-L-glutamate 5-semialdehyde + Orthophosphate + NADP+ <=> N-Acetyl-L-glutamate 5-phosphate + NADPH + H+ (R03443, EC 1.2.1.38). Catalysed by N-acetyl-gamma-glutamyl-phosphate reductase: Marme_2468.
(4) N-Acetyl-L-glutamate 5-semialdehyde => N-Acetylornithine. Reaction R02283.
(5) N-Acetylornithine => L-Ornithine. N-Acetylornithine + H2O <=> Acetate + L-Ornithine (R00669, EC 3.5.1.16). Catalysed by acetylornithine deacetylase: Marme_0877. Alternatively: N-Acetylornithine + L-Glutamate <=> L-Ornithine + N-Acetyl-L-glutamate (R02282, EC 2.3.1.35). Catalysed by glutamate N-acetyltransferase / amino-acid N-acetyltransferase: Marme_2514.

## Further reactions
3-Methyl-2-oxobutanoic acid <=> L-Valine. L-Valine + 2-Oxoglutarate <=> 3-Methyl-2-oxobutanoic acid + L-Glutamate (R01214, EC 2.6.1.42). Catalysed by branched-chain amino acid aminotransferase: Marme_0212.
(S)-3-Methyl-2-oxopentanoic acid <=> L-Isoleucine. L-Isoleucine + 2-Oxoglutarate <=> (S)-3-Methyl-2-oxopentanoic acid + L-Glutamate (R02199, EC 2.6.1.42). Catalysed by branched-chain amino acid aminotransferase: Marme_0212.
3-Methyl-2-oxobutanoic acid + Acetyl-CoA => alpha-Isopropylmalate. alpha-Isopropylmalate + CoA <=> Acetyl-CoA + 3-Methyl-2-oxobutanoic acid + H2O (R01213, EC 2.3.3.13). Catalysed by 2-isopropylmalate synthase: Marme_0270.
2-Oxoglutarate <=> L-Glutamate. L-Alanine + 2-Oxoglutarate <=> Pyruvate + L-Glutamate (R00258, EC 2.6.1.2). Catalysed by alanine-synthesizing transaminase: Marme_2297.
Links 2-Oxoglutarate + L-Phenylalanine and L-Glutamate + Phenylpyruvate. L-Phenylalanine + 2-Oxoglutarate <=> Phenylpyruvate + L-Glutamate (R00694, EC 2.6.1.1). Catalysed by aspartate aminotransferase: Marme_4181.
Links 2-Oxoglutarate + L-Tyrosine and L-Glutamate + 3-(4-Hydroxyphenyl)pyruvate. L-Tyrosine + 2-Oxoglutarate <=> 3-(4-Hydroxyphenyl)pyruvate + L-Glutamate (R00734, EC 2.6.1.1). Catalysed by aspartate aminotransferase: Marme_4181.
2-Oxoglutarate => Succinyl-CoA. 2-Oxoglutarate + CoA + NAD+ <=> Succinyl-CoA + CO2 + NADH + H+ (R08549, EC 1.2.1.105). Catalysed by 2-oxoglutarate dehydrogenase E1 component: Marme_1513; dihydrolipoyl dehydrogenase: Marme_0067, Marme_1515; 2-oxoglutarate dehydrogenase E2 component (dihydrolipoamide succinyltransferase): Marme_1514.
2-Oxoadipate => Glutaryl-CoA. 2-Oxoadipate + CoA + NAD+ <=> Glutaryl-CoA + CO2 + NADH + H+ (R01933, EC 1.2.1.-). Catalysed by dihydrolipoyl dehydrogenase: Marme_0067, Marme_1515; 2-oxoglutarate dehydrogenase E2 component (dihydrolipoamide succinyltransferase): Marme_1514.
Pyruvate => Acetyl-CoA. Pyruvate + CoA + NAD+ <=> Acetyl-CoA + CO2 + NADH + H+ (R00209, EC 1.2.1.104). Catalysed by pyruvate dehydrogenase E1 component: Marme_2041; dihydrolipoyl dehydrogenase: Marme_0067, Marme_1515; pyruvate dehydrogenase E2 component (dihydrolipoyllysine-residue acetyltransferase): Marme_2042.
3-Methyl-2-oxobutanoic acid => 2-Methylpropanoyl-CoA. 3-Methyl-2-oxobutanoic acid + CoA + NAD+ <=> 2-Methylpropanoyl-CoA + CO2 + NADH + H+ (R01210, EC 1.2.1.25). Catalysed by dihydrolipoyl dehydrogenase: Marme_0067, Marme_1515.
2-Oxobutanoate <=> (S)-2-Aminobutanoate. (S)-2-Aminobutanoate + 2-Oxoglutarate <=> 2-Oxobutanoate + L-Glutamate (R10991, EC 2.6.1.42). Catalysed by branched-chain amino acid aminotransferase: Marme_0212.
(S)-3-Methyl-2-oxopentanoic acid => (S)-2-Methylbutanoyl-CoA. (S)-3-Methyl-2-oxopentanoic acid + CoA + NAD+ <=> (S)-2-Methylbutanoyl-CoA + CO2 + NADH + H+ (R03171, EC 1.2.1.25). Catalysed by dihydrolipoyl dehydrogenase: Marme_0067, Marme_1515.
Oxaloacetate <=> L-Aspartate. L-Aspartate + 2-Oxoglutarate <=> Oxaloacetate + L-Glutamate (R00355, EC 2.6.1.1). Catalysed by aspartate aminotransferase: Marme_4181.
4-Methyl-2-oxopentanoate <=> L-Leucine. L-Leucine + 2-Oxoglutarate <=> 4-Methyl-2-oxopentanoate + L-Glutamate (R01090, EC 2.6.1.42). Catalysed by branched-chain amino acid aminotransferase: Marme_0212.
4-Methyl-2-oxopentanoate => 3-Methylbutanoyl-CoA. 4-Methyl-2-oxopentanoate + CoA + NAD+ <=> 3-Methylbutanoyl-CoA + CO2 + NADH + H+ (R01651, EC 1.2.1.25). Catalysed by dihydrolipoyl dehydrogenase: Marme_0067, Marme_1515.
L-Alanine <=> Pyruvate. L-Alanine + Glyoxylate <=> Pyruvate + Glycine (R00369, EC 2.6.1.44). Catalysed by alanine-glyoxylate transaminase / serine-glyoxylate transaminase / serine-pyruvate transaminase: Marme_2480.
Links 2-Oxo-5-methylthiopentanoic acid and Homomethionine. 2-Oxo-5-methylthiopentanoic acid + L-Amino acid <=> Homomethionine + 2-Oxo acid (R08622, EC 2.6.1.-). Catalysed by branched-chain amino acid aminotransferase: Marme_0212.
Links 2-Oxo-6-methylthiohexanoic acid and Dihomomethionine. 2-Oxo-6-methylthiohexanoic acid + L-Amino acid <=> Dihomomethionine + 2-Oxo acid (R08626, EC 2.6.1.-). Catalysed by branched-chain amino acid aminotransferase: Marme_0212.

## Modules complete in this genome
Valine/isoleucine biosynthesis, pyruvate => valine / 2-oxobutanoate => isoleucine (M00019)
Ectoine biosynthesis, aspartate => ectoine (M00033)
Citrate cycle, first carbon oxidation, oxaloacetate => 2-oxoglutarate (M00010)
Citrate cycle, second carbon oxidation, 2-oxoglutarate => oxaloacetate (M00011)
Leucine biosynthesis, 2-oxoisovalerate => 2-oxoisocaproate (M00432)
Pyruvate oxidation, pyruvate => acetyl-CoA (M00307)
